One subsystem of AGORA2 Salmonella enterica subsp enterica serovar Newport str CVM 21554, a genome-scale metabolic model of Salmonella enterica subsp enterica serovar Newport str CVM 21554, version 2.01: 34 reactions and 25 genes.

- adenosyl-cobyric acid + 1-Aminopropan-2-ol + ATP -> Adenosyl cobinamide + ADP + H+ + phosphate in the cytosol. adenosylcobinamide-phosphate synthase (EC 6.3.1.10), encoded by 858308.3.1052.peg or 858308.3.2174_35.peg. MetaNetX MNXR81553.
- Adenosyl cobinamide + ATP -> Adenosyl cobinamide phosphate + ADP + H+ in the cytosol. Adenosyl cobinamide kinase (EC 2.7.1.156), encoded by SEEN554_02995. MetaNetX MNXR81559.
- Adenosyl cobinamide phosphate + GTP + H+ -> Adenosine-GDP-cobinamide + Diphosphate in the cytosol. Adenosyl cobinamide phosphate guanyltransferase (EC 2.7.1.156), encoded by 858308.3.2174_35.peg. MetaNetX MNXR356.
- Adenosine-GDP-cobinamide + N1-(alpha-D-ribosyl)-5,6-dimethylbenzimidazole -> Adenosylcobalamin + GMP + H+ in the cytosol. Adenosylcobalamin 5-phosphate synthase (EC 3.1.3.73), encoded by 858308.3.2173_37.peg. MetaNetX MNXR81563.
- Adenosyl cobinamide + GTP -> Adenosyl cobinamide phosphate + GDP + H+ in the cytosol. Adenosyl cobinamide kinase (GTP) (EC 2.7.1.156), encoded by SEEN554_02995. MetaNetX MNXR85460.
- ATP + Cobinamide + H+ <-> Adenosyl cobinamide + triphosphate(5-) in the cytosol. Cobinamide adenyltransferase (EC 2.5.1.17), encoded by SEEN554_04570. MetaNetX MNXR81868.
- 2 Cob(I)alamin + H+ + NAD+ <-> 2 Cob(II)alamin + NADH in the cytosol. NADH cobIIalamin oxidoreductase (EC 1.16.1.4), no gene assigned. MetaNetX MNXR84736.
- S-Adenosyl-L-methionine + cobalt-precorrin 3 -> S-Adenosyl-L-homocysteine + cobalt-precorrin 4 in the cytosol. precorrin-3B C17-methyltransferase (EC 2.1.1.131), encoded by 858308.3.2183_9.peg or 858308.3.2184_9.peg. MetaNetX MNXR68567.
- S-Adenosyl-L-methionine + cobalt-precorrin 4 -> S-Adenosyl-L-homocysteine + cobalt-precorrin 5 + H+ in the cytosol. precorrin-4 C11-methyltransferase (EC 2.1.1.133), no gene assigned. MetaNetX MNXR68568.
- S-Adenosyl-L-methionine + cobalt-precorrin 5 + H2O -> Acetaldehyde + S-Adenosyl-L-homocysteine + cobalt-precorrin 6 + H+ in the cytosol. precorrin-5 C1-methyltransferase (EC 2.1.1.-), no gene assigned. MetaNetX MNXR68569.
- cobalt-precorrin 6 + H+ + NADPH -> cobalt-dihydro-precorrin 6 + NADP+ in the cytosol. precorrin-6A reductase (EC 1.3.1.54), encoded by 858308.3.2182_15.peg. MetaNetX MNXR82030.
- 2 S-Adenosyl-L-methionine + cobalt-dihydro-precorrin 6 -> 2 S-Adenosyl-L-homocysteine + CO2 + cobalt-precorrin 8 + H+ in the cytosol. precorrin-6Y C5,15-methyltransferase (decarboxylating) (EC 2.1.1.132), encoded by 858308.3.2187_21.peg. MetaNetX MNXR71639.
- cobalt-precorrin 8 <-> Cobyrinate in the cytosol. precorrin-8X methylmutase (EC 5.4.1.2), encoded by 858308.3.2189_24.peg. MetaNetX MNXR82041.
- 2 ATP + Cobyrinate + 2 L-glutamine + H2O -> 2 ADP + Cob(II)yrinate a,c diamide + 2 L-glutamate + H+ + Diphosphate in the cytosol. Cob(II)yrinate a,c-diamide synthase (glutamine-hydrolysing) (EC 6.3.1.-), encoded by 858308.3.2191_27.peg. MetaNetX MNXR82083.
- 2 Cob(II)yrinate a,c diamide + NADH -> 2 Cob(I)yrinate a,c diamide + H+ + NAD+ in the cytosol. cob(II)yrinic acid a,c-diamide reductase (EC 1.16.8.1), no gene assigned. MetaNetX MNXR71302.
- ATP + Cob(I)yrinate a,c diamide + H+ -> Adenosyl cobyrinate diamide + triphosphate(5-) in the cytosol. cob(I)yrinic acid a,c-diamide adenosyltransferase (EC 2.5.1.17), encoded by 858308.3.1847_31.peg or 858308.3.2206_31.peg. MetaNetX MNXR82082.
- S-Adenosyl-L-methionine + Cobalt-precorrin-5b -> S-Adenosyl-L-homocysteine + cobalt-precorrin 6 in the cytosol. Precorrin-5 C1-methyltransferase, step 2, encoded by 858308.3.2188_13.peg. MetaNetX MNXR71638.
- 2 S-Adenosyl-L-methionine + Coproporphyrinogen III -> 2 CO2 + 2 5-Deoxyadenosine + 2 L-methionine + Protoporphyrinogen IX in the cytosol. Oxygen Independent coproporphyrinogen-III oxidase (EC 1.3.99.22), encoded by SEEN554_16270. MetaNetX MNXR1273.
- 3 Fumarate + Protoporphyrinogen IX -> Protoporphyrin + 3 Succinate in the cytosol. protoporphyrinogen oxidase (anaerobic) (EC 1.3.3.4), encoded by SEEN554_16350. MetaNetX MNXR69778.
- ATP + L-threonine -> ADP + H+ + L-Threonine O-3-phosphate in the cytosol. L threonine kinase (EC 2.7.1.177), no gene assigned. MetaNetX MNXR27465.
- H+ + L-Threonine O-3-phosphate -> D-1-Aminopropan-2-ol O-phosphate + CO2 in the cytosol. threonine-phosphate decarboxylase (EC 4.1.1.81), encoded by 858308.3.409.peg. MetaNetX MNXR5061.
- adenosyl-cobyric acid + D-1-Aminopropan-2-ol O-phosphate + ATP -> Adenosyl cobinamide phosphate + ADP + H+ + phosphate in the cytosol. adenosylcobinamide-phosphate synthase (EC 6.3.1.10), encoded by 858308.3.2190_33.peg. MetaNetX MNXR469.
- S-Adenosyl-L-methionine + Precorrin 3B -> S-Adenosyl-L-homocysteine + 3 H+ + Precorrin 4 in the cytosol. precorrin-3B C17-methyltransferase (EC 2.1.1.131), encoded by 858308.3.2183_9.peg or 858308.3.2184_9.peg. MetaNetX MNXR4114.
- S-Adenosyl-L-methionine + Precorrin 4 -> S-Adenosyl-L-homocysteine + H+ + Precorrin 5 in the cytosol. precorrin-4 C11-methyltransferase (EC 2.1.1.133), encoded by 858308.3.2185.peg. MetaNetX MNXR4113.
- H+ + NADPH + Precorrin 6A -> NADP+ + Precorrin 6B in the cytosol. precorrin-6A reductase (EC 1.3.1.54), encoded by 858308.3.2182_15.peg. MetaNetX MNXR83575.
- 2 S-Adenosyl-L-methionine + Precorrin 6B -> 2 S-Adenosyl-L-homocysteine + CO2 + 2 H+ + Precorrin 8 in the cytosol. precorrin-6Y C5,15-methyltransferase (decarboxylating) (EC 2.1.1.132), encoded by 858308.3.2186_17.peg. MetaNetX MNXR82040.
- H+ + Precorrin 8 -> Hydrogenobyrinate in the cytosol. precorrin-8X methylmutase (EC 5.4.1.2), encoded by 858308.3.2189_24.peg. MetaNetX MNXR83577.
- 2 ATP + 2 L-glutamine + H2O + Hydrogenobyrinate -> 2 ADP + 2 L-glutamate + H+ + Hydrogenobyrinate a,c diamide + Diphosphate in the cytosol. Hydrogenobyrinate  <=> Hydrogenobyrinate a,c diamide (EC 6.3.5.9, 6.3.5.11), encoded by 858308.3.2191_27.peg. MetaNetX MNXR69835.
- N1-(5-Phospho-alpha-D-ribosyl)-5,6-dimethylbenzimidazole + H2O -> phosphate + N1-(alpha-D-ribosyl)-5,6-dimethylbenzimidazole in the cytosol. alpha-ribazole 5-phosphate phosphatase (EC 3.1.3.-), encoded by SEEN554_10100. MetaNetX MNXR4671.
- 2 S-Adenosyl-L-methionine + Uroporphyrinogen III -> 2 S-Adenosyl-L-homocysteine + dihydrosirohydrochlorin + H+ in the cytosol. uroporphyrinogen methyltransferase (EC 2.1.1.107), no gene assigned. MetaNetX MNXR5286.
- S-Adenosyl-L-methionine + dihydrosirohydrochlorin -> S-Adenosyl-L-homocysteine + H+ + Precorrin 3 A in the cytosol. precorrin-2 C20-methyltransferase (EC 2.1.1.130), encoded by 858308.3.2180.peg. MetaNetX MNXR4115.
- dihydrosirohydrochlorin + NAD+ -> H+ + NADH + sirohydrochlorin in the cytosol. sirohydrochlorin dehydrogenase (NAD) (EC 1.3.1.76, 2.1.1.107), encoded by 858308.3.3187_1_2.peg or 858308.3.3187_1_2.peg. MetaNetX MNXR69898.
- Co2+ + sirohydrochlorin -> cobalt-precorrin 2 + H+ in the cytosol. sirohydrochlorin cobaltochelatase, irreversible (EC 4.99.1.3), encoded by 858308.3.2181_3.peg. MetaNetX MNXR85382.
- Fe2+ + sirohydrochlorin -> 3 H+ + Siroheme in the cytosol. sirohydrochlorin ferrochelatase (EC 2.1.1.107, 1.3.1.76, 4.99.1.4), encoded by SEEN554_02960. MetaNetX MNXR69900.

Subsystem: Vitamin B12 metabolism